AGORA2 Staphylococcus aureus subsp aureus Mu3: Glycerophospholipid metabolism (part 2 of 2)
Organism: Staphylococcus aureus subsp aureus Mu3
160 reactions and 22 genes.

82. isotetradecanoyl-CDPdiacylglycerolsn-glycerol-3-phosphate 3-phosphatidyltransferase (PGSAI14), EC 2.7.8.5
   CDP-1,2-diisotetradecanoylglycerol (12-methyl-tridecanoyl, iso-C14) + Glycerol 3-phosphate => CMP + H+ + Phosphatidylglycerophosphate (12-methyltridecanoyl, iso-C14)  (cytosol)
   Genes: SAHV_RS06775

83. isopentadecanoyl-glycerol-3-phosphate O-acyltransferase (G3PATI15), EC 2.3.1.15
   Glycerol 3-phosphate + H+ + fa3coa,Iso-C15:0 CoA Isopentadecanoyl-CoA => 1-isopentadecanoyl-sn-glycerol 3-phosphate (13-methyl-tetradecanoyl, iso-C15) + CoA  (cytosol)
   Genes: SAHV_RS06485 and SAHV_RS07155

84. isopentadecanoyl-1-acylglycerol-3-phosphate O-acyltransferase (ACOAAGPATI15), EC 2.3.1.51
   1-isopentadecanoyl-sn-glycerol 3-phosphate (13-methyl-tetradecanoyl, iso-C15) + fa3coa,Iso-C15:0 CoA Isopentadecanoyl-CoA => CoA + H+ + 1,2-diisopentadecanoyl-sn-glycerol 3-phosphate (13-methyl-tetradecanoyl, iso-C15)  (cytosol)
   Genes: SAHV_RS09140

85. isopentadecanoyl-phosphatidate cytidylyltransferase (DASYNI15), EC 2.7.7.41
   CTP + H+ + 1,2-diisopentadecanoyl-sn-glycerol 3-phosphate (13-methyl-tetradecanoyl, iso-C15) => CDP-1,2-diisopentadecanoylglycerol (13-methyl-tetradecanoyl, iso-C15) + Diphosphate  (cytosol)
   Genes: SAHV_RS06665

86. isopentadecanoyl-CDPdiacylglycerolsn-glycerol-3-phosphate 3-phosphatidyltransferase (PGSAI15), EC 2.7.8.5
   CDP-1,2-diisopentadecanoylglycerol (13-methyl-tetradecanoyl, iso-C15) + Glycerol 3-phosphate => CMP + H+ + Phosphatidylglycerophosphate (13-methyltetradecanoyl, iso-C15)  (cytosol)
   Genes: SAHV_RS06775

87. isohexadecanoyl-glycerol-3-phosphate O-acyltransferase (G3PATI16), EC 2.3.1.15
   Glycerol 3-phosphate + H+ + fa6coa,Iso-C16:0 CoA Isohexadecanoyl-CoA => 1-isohexadecanoyl-sn-glycerol 3-phosphate (14-methyl-pentadecanoyl, iso-C16) + CoA  (cytosol)
   Genes: SAHV_RS07155 and SAHV_RS06485

88. isohexadecanoyl-1-acylglycerol-3-phosphate O-acyltransferase (ACOAAGPATI16), EC 2.3.1.51
   1-isohexadecanoyl-sn-glycerol 3-phosphate (14-methyl-pentadecanoyl, iso-C16) + fa6coa,Iso-C16:0 CoA Isohexadecanoyl-CoA => CoA + H+ + 1,2-diisohexadecanoyl-sn-glycerol 3-phosphate (14-methyl-pentadecanoyl, iso-C16)  (cytosol)
   Genes: SAHV_RS09140

89. isohexadecanoyl-phosphatidate cytidylyltransferase (DASYNI16), EC 2.7.7.41
   CTP + H+ + 1,2-diisohexadecanoyl-sn-glycerol 3-phosphate (14-methyl-pentadecanoyl, iso-C16) => CDP-1,2-diisohexadecanoylglycerol (14-methyl-pentadecanoyl, iso-C16) + Diphosphate  (cytosol)
   Genes: SAHV_RS06665

90. isohexadecanoyl-CDPdiacylglycerolsn-glycerol-3-phosphate 3-phosphatidyltransferase (PGSAI16), EC 2.7.8.5
   CDP-1,2-diisohexadecanoylglycerol (14-methyl-pentadecanoyl, iso-C16) + Glycerol 3-phosphate => CMP + H+ + Phosphatidylglycerophosphate (14-methylpentadecanoyl, iso-C16)  (cytosol)
   Genes: SAHV_RS06775

91. isoheptadecanoyl-glycerol-3-phosphate O-acyltransferase (G3PATI17), EC 2.3.1.15
   Glycerol 3-phosphate + fa11coa, Iso-C17:0 CoA Isoheptadecanoyl-CoA => 1-isoheptadecanoyl-sn-glycerol 3-phosphate (15-methyl-hexadecanoyl, iso-C17) + CoA  (cytosol)
   Genes: SAHV_RS07155 and SAHV_RS06485

92. isoheptadecanoyl-1-acylglycerol-3-phosphate O-acyltransferase (ACOAAGPATI17), EC 2.3.1.51
   1-isoheptadecanoyl-sn-glycerol 3-phosphate (15-methyl-hexadecanoyl, iso-C17) + fa11coa, Iso-C17:0 CoA Isoheptadecanoyl-CoA => CoA + 1,2-diisoheptadecanoyl-sn-glycerol 3-phosphate (15-methyl-hexadecanoyl, iso-C17)  (cytosol)
   Genes: SAHV_RS09140

93. isoheptadecanoyl-phosphatidate cytidylyltransferase (DASYNI17), EC 2.7.7.41
   CTP + H+ + 1,2-diisoheptadecanoyl-sn-glycerol 3-phosphate (15-methyl-hexadecanoyl, iso-C17) => CDP-1,2-diisoheptadecanoylglycerol (15-methyl-hexadecanoyl, iso-C17) + Diphosphate  (cytosol)
   Genes: SAHV_RS06665

94. isoheptadecanoyl-CDPdiacylglycerolsn-glycerol-3-phosphate 3-phosphatidyltransferase (PGSAI17), EC 2.7.8.5
   CDP-1,2-diisoheptadecanoylglycerol (15-methyl-hexadecanoyl, iso-C17) + Glycerol 3-phosphate => CMP + H+ + Phosphatidylglycerophosphate (15-methyl-hexadecanoyl, iso-C17)  (cytosol)
   Genes: SAHV_RS06775

95. isoheptadecanoyl-Phosphatidylglycerophosphate phosphohydrolase (PGPPI17), EC 3.1.3.27
   H2O + Phosphatidylglycerophosphate (15-methyl-hexadecanoyl, iso-C17) => Phosphatidylglycerol (15-methyl-hexadecanoyl, iso-C17) + phosphate  (cytosol)

96. isoheptadecanoyl-CDPdiacylglycerol-serine O-phosphatidyltransferase (PSSAI17), EC 2.7.8.8
   CDP-1,2-diisoheptadecanoylglycerol (15-methyl-hexadecanoyl, iso-C17) + L-serine => CMP + H+ + Phosphatidylserine (15-methyl-hexadecanoyl, iso-C17)  (cytosol)

97. isoheptadecanoyl-phosphatidylserine decarboxylase (PSDI17), EC 4.1.1.65
   H+ + Phosphatidylserine (15-methyl-hexadecanoyl, iso-C17) => CO2 + Phosphatidylethanolamine (15-methyl-hexadecanoyl, iso-C17)  (cytosol)

98. isoheptadecanoyl-phosphatidic acid phosphatase (PAI17P), EC 3.1.3.4
   H2O + 1,2-diisoheptadecanoyl-sn-glycerol 3-phosphate (15-methyl-hexadecanoyl, iso-C17) => 1,2-Diisoheptadecanoyl-sn-glycerol + phosphate  (cytosol)

99. isoheptadecanoyl-Diacylglycerol kinase (IHDGK), EC 2.7.1.107
   1,2-Diisoheptadecanoyl-sn-glycerol + ATP => ADP + H+ + 1,2-diisoheptadecanoyl-sn-glycerol 3-phosphate (15-methyl-hexadecanoyl, iso-C17)  (cytosol)
   Genes: SAHV_RS08310

100. glycerol-3-phosphate cytidylyltransferase (G3PCT), EC 2.7.7.39
   CTP + Glycerol 3-phosphate + H+ => CDPglycerol + Diphosphate  (cytosol)
   Genes: SAHV_RS03400

101. Glycerol-3-Phosphate Dehydrogenase (NAD) (G3PD1), EC 1.1.1.94
   Glycerol 3-phosphate + NAD+ <=> Dihydroxyacetone phosphate + H+ + NADH  (cytosol)
   Genes: SAHV_RS07800

102. Alkaline Phosphatase (ALKP), EC 3.1.3.1
   Dihydroxyacetone phosphate + H2O => glycerone + phosphate  (cytosol)
   Genes: SAHV_RS14220

103. glycerol-3-phosphate dehydrogenase (NADP) (G3PD2), EC 1.1.1.94
   Glycerol 3-phosphate + NADP+ => Dihydroxyacetone phosphate + H+ + NADPH  (cytosol)
   Genes: SAHV_RS07800

104. glycerol-3-phosphate dehydrogenase (ubiquinone-8) (G3PD5), EC 1.1.99.5
   Glycerol 3-phosphate + Ubiquinone-8 => Dihydroxyacetone phosphate + Ubiquinol-8  (cytosol)
   Genes: SAHV_RS06860

105. glycerol-3-phosphate dehydrogenase (menaquinone-8) (G3PD6), EC 1.1.99.5
   Glycerol 3-phosphate + Menaquinone 8 => Dihydroxyacetone phosphate + Menaquinol 8  (cytosol)
   Genes: SAHV_RS06860

106. glycerol-3-phosphate dehydrogenase (demethylmenaquinone-8) (G3PD7), EC 1.1.99.5
   2-Demethylmenaquinone 8 + Glycerol 3-phosphate => 2-Demethylmenaquinol 8 + Dihydroxyacetone phosphate  (cytosol)
   Genes: SAHV_RS06860

107. glycerol 3 phosphate dehydrogenase FAD irreversible (G3PD8i)
   FAD + Glycerol 3-phosphate => Dihydroxyacetone phosphate + FADH2  (cytosol)
   Genes: SAHV_RS06860

108. Phosphatidylserine syntase (n-C18:0) (PSSA180), EC 2.7.8.8
   CDP-1,2-dioctadecanoylglycerol + L-serine => CMP + H+ + phosphatidylserine (dioctadecanoyl, n-C18:0)  (cytosol)

109. Phosphatidylserine decarboxylase (n-C18:0) (PSD180), EC 4.1.1.65
   H+ + phosphatidylserine (dioctadecanoyl, n-C18:0) => CO2 + phosphatidylethanolamine (dioctadecanoyl, n-C18:0)  (cytosol)

110. anteisopentadecanoyl-UDP-glucosyltransferase (monoglucosyl) (AIPDUDPMG)
   1,2-Dianteisopentadecanoyl-sn-glycerol + UDPglucose <=> H+ + Monoglucosyl-1,2 dianteisopentadecanoylglycerol + UDP  (cytosol)
   Genes: SAHV_RS05355

111. anteisopentadecanoyl-UDP-glucosyltransferase (diglucosyl) (AIPDUDPG)
   Monoglucosyl-1,2 dianteisopentadecanoylglycerol + UDPglucose <=> Diglucosyl-1,2 dianteisopentadecanoylglycerol + H+ + UDP  (cytosol)
   Genes: SAHV_RS05355

112. 6-carboxyhexanoate-CoA ligase (CHCOAL), EC 6.2.1.14
   ATP + CoA + Pimelate => AMP + Pimeloyl-CoA + Diphosphate  (cytosol)

113. diacylglycerol kinase (n-C12:0) (DAGK120), EC 2.7.1.107
   1,2-Diacyl-sn-glycerol (didodecanoyl, n-C12:0) + ATP => ADP + H+ + 1,2-didodecanoyl-sn-glycerol 3-phosphate  (cytosol)
   Genes: SAHV_RS08310

114. diacylglycerol kinase (n-C14:0) (DAGK140), EC 2.7.1.107
   1,2-Diacyl-sn-glycerol (ditetradecanoyl, n-C14:0) + ATP => ADP + H+ + 1,2-ditetradecanoyl-sn-glycerol 3-phosphate  (cytosol)
   Genes: SAHV_RS08310

115. diacylglycerol kinase (n-C14:1) (DAGK141), EC 2.7.1.107
   1,2-Diacyl-sn-glycerol (ditetradec-7-enoyl, n-C14:1) + ATP => ADP + H+ + 1,2-ditetradec-7-enoyl-sn-glycerol 3-phosphate  (cytosol)
   Genes: SAHV_RS08310

116. diacylglycerol kinase (n-C16:0) (DAGK160), EC 2.7.1.107
   1,2-Diacyl-sn-glycerol (dihexadecanoyl, n-C16:0) + ATP => ADP + H+ + 1,2-dihexadecanoyl-sn-glycerol 3-phosphate  (cytosol)
   Genes: SAHV_RS08310

117. diacylglycerol kinase (n-C16:1) (DAGK161), EC 2.7.1.107
   1,2-Diacyl-sn-glycerol (dihexadec-9-enoyl, n-C16:1) + ATP => ADP + H+ + 1,2-dihexadec-9-enoyl-sn-glycerol 3-phosphate  (cytosol)
   Genes: SAHV_RS08310

118. diacylglycerol kinase (n-C18:1) (DAGK181), EC 2.7.1.107
   1,2-Diacyl-sn-glycerol (dioctadec-11-enoyl, n-C18:1) + ATP => ADP + H+ + 1,2-dioctadec-11-enoyl-sn-glycerol 3-phosphate  (cytosol)
   Genes: SAHV_RS08310

119. Glycerophosphodiester Phosphodiesterase (Glycerophosphocholine) (GPDDA1), EC 3.1.4.2, 3.1.4.46
   sn-Glycero-3-phosphocholine + H2O => Choline + Glycerol 3-phosphate + H+  (cytosol)
   Genes: (SAHV_RS05900 or SAHV_RS00185) or (SAHV_RS09105 or SAHV_RS05075 or SAHV_RS01140)

120. anteisopentadecanoyl-Diacylglycerol kinase (IAPDGK), EC 2.7.1.107
   1,2-Dianteisopentadecanoyl-sn-glycerol + ATP => ADP + H+ + 1,2-dianteisopentadecanoyl-sn-glycerol 3-phosphate (12-methyl-tetradecanoyl, anteiso-C15)  (cytosol)
   Genes: SAHV_RS08310

121. isohexadecanoyl-Diacylglycerol kinase (IHXDGK), EC 2.7.1.107
   1,2-Diisohexadecanoyl-sn-glycerol + ATP => ADP + H+ + 1,2-diisohexadecanoyl-sn-glycerol 3-phosphate (14-methyl-pentadecanoyl, iso-C16)  (cytosol)
   Genes: SAHV_RS08310

122. isopentadecanoyl-Diacylglycerol kinase (IPDGK), EC 2.7.1.107
   1,2-Diisopentadecanoyl-sn-glycerol + ATP => ADP + H+ + 1,2-diisopentadecanoyl-sn-glycerol 3-phosphate (13-methyl-tetradecanoyl, iso-C15)  (cytosol)
   Genes: SAHV_RS08310

123. isotetradecanoyl-Diacylglycerol kinase (ITDGK), EC 2.7.1.107
   1,2-Diisotetradecanoyl-sn-glycerol + ATP => ADP + H+ + 1,2-diisotetradecanoyl-sn-glycerol 3-phosphate (12-methyl-tridecanoyl, iso-C14)  (cytosol)
   Genes: SAHV_RS08310

124. Lysophospholipase L1 (2-acylglycerophosphoethanolamine, n-C12:0) (LPLIPAL1E120), EC 3.1.1.5
   1-Acyl-sn-glycero-3-phosphoethanolamine (n-C12:0) + H2O => laurate + sn-Glycero-3-phosphoethanolamine + H+  (cytosol)
   Genes: SAHV_RS09345 or SAHV_RS06865

125. Glycerophosphodiester phosphodiesterase (Glycerophosphoethanolamine) (GPDDA2), EC 3.1.4.46
   sn-Glycero-3-phosphoethanolamine + H2O => Ethanolamine + Glycerol 3-phosphate + H+  (cytosol)
   Genes: (SAHV_RS05900 or SAHV_RS00185) or (SAHV_RS09105 or SAHV_RS01140 or SAHV_RS05075)

126. Lysophospholipase L1 (2-acylglycerophosphoethanolamine, n-C14:0) (LPLIPAL1E140), EC 3.1.1.5
   1-Acyl-sn-glycero-3-phosphoethanolamine (n-C14:0) + H2O => sn-Glycero-3-phosphoethanolamine + H+ + tetradecanoate (n-C14:0)  (cytosol)
   Genes: SAHV_RS06865 or SAHV_RS09345

127. Lysophospholipase L1 (2-acylglycerophosphoethanolamine, n-C14:1) (LPLIPAL1E141), EC 3.1.1.5
   1-Acyl-sn-glycero-3-phosphoethanolamine (n-C14:1) + H2O => sn-Glycero-3-phosphoethanolamine + H+ + tetradecenoate (n-C14:1)  (cytosol)
   Genes: SAHV_RS06865 or SAHV_RS09345

128. Lysophospholipase L1 (2-acylglycerophosphoethanolamine, n-C16:0) (LPLIPAL1E160), EC 3.1.1.5
   1-Acyl-sn-glycero-3-phosphoethanolamine (n-C16:0) + H2O => sn-Glycero-3-phosphoethanolamine + H+ + Hexadecanoate (n-C16:0)  (cytosol)
   Genes: SAHV_RS06865 or SAHV_RS09345

129. Lysophospholipase L1 (2-acylglycerophosphoethanolamine, n-C16:1) (LPLIPAL1E161), EC 3.1.1.5
   1-Acyl-sn-glycero-3-phosphoethanolamine (n-C16:1) + H2O => sn-Glycero-3-phosphoethanolamine + H+ + Hexadecenoate (n-C16:1)  (cytosol)
   Genes: SAHV_RS06865 or SAHV_RS09345

130. Lysophospholipase L1 (2-acylglycerophosphoethanolamine, n-C18:0) (LPLIPAL1E180), EC 3.1.1.5
   1-Acyl-sn-glycero-3-phosphoethanolamine (n-C18:0) + H2O => sn-Glycero-3-phosphoethanolamine + H+ + octadecanoate (n-C18:0)  (cytosol)
   Genes: SAHV_RS06865 or SAHV_RS09345

131. Lysophospholipase L1 (2-acylglycerophosphoethanolamine, n-C18:1) (LPLIPAL1E181), EC 3.1.1.5
   1-Acyl-sn-glycero-3-phosphoethanolamine (n-C18:1) + H2O => sn-Glycero-3-phosphoethanolamine + H+ + octadecenoate (n-C18:1)  (cytosol)
   Genes: SAHV_RS09345 or SAHV_RS06865

132. Lysophospholipase L1 (2-acylglycerophosphoglycerol, n-C12:0) (LPLIPAL1G120), EC 3.1.1.5
   1-Acyl-sn-glycero-3-phosphoglycerol (n-C12:0) + H2O => laurate + Glycerophosphoglycerol + H+  (cytosol)
   Genes: SAHV_RS06865 or SAHV_RS09345

133. Glycerophosphodiester phosphodiesterase (Glycerophosphoglycerol) (GPDDA4), EC 3.1.4.46
   Glycerophosphoglycerol + H2O => Glycerol 3-phosphate + Glycerol + H+  (cytosol)
   Genes: (SAHV_RS05900 or SAHV_RS00185) or (SAHV_RS01140 or SAHV_RS05075 or SAHV_RS09105)

134. Lysophospholipase L1 (2-acylglycerophosphoglycerol, n-C14:0) (LPLIPAL1G140), EC 3.1.1.5
   1-Acyl-sn-glycero-3-phosphoglycerol (n-C14:0) + H2O => Glycerophosphoglycerol + H+ + tetradecanoate (n-C14:0)  (cytosol)
   Genes: SAHV_RS09345 or SAHV_RS06865

135. Lysophospholipase L1 (2-acylglycerophosphoglycerol, n-C14:1) (LPLIPAL1G141), EC 3.1.1.5
   1-Acyl-sn-glycero-3-phosphoglycerol (n-C14:1) + H2O => Glycerophosphoglycerol + H+ + tetradecenoate (n-C14:1)  (cytosol)
   Genes: SAHV_RS09345 or SAHV_RS06865

136. Lysophospholipase L1 (2-acylglycerophosphoglycerol, n-C16:0) (LPLIPAL1G160), EC 3.1.1.5
   1-Acyl-sn-glycero-3-phosphoglycerol (n-C16:0) + H2O => Glycerophosphoglycerol + H+ + Hexadecanoate (n-C16:0)  (cytosol)
   Genes: SAHV_RS06865 or SAHV_RS09345

137. Lysophospholipase L1 (2-acylglycerophosphoglycerol, n-C16:1) (LPLIPAL1G161), EC 3.1.1.5
   1-Acyl-sn-glycero-3-phosphoglycerol (n-C16:1) + H2O => Glycerophosphoglycerol + H+ + Hexadecenoate (n-C16:1)  (cytosol)
   Genes: SAHV_RS09345 or SAHV_RS06865

138. Lysophospholipase L1 (2-acylglycerophosphoglycerol, n-C18:0) (LPLIPAL1G180), EC 3.1.1.5
   1-Acyl-sn-glycero-3-phosphoglycerol (n-C18:0) + H2O => Glycerophosphoglycerol + H+ + octadecanoate (n-C18:0)  (cytosol)
   Genes: SAHV_RS09345 or SAHV_RS06865

139. Lysophospholipase L1 (2-acylglycerophosphoglycerol, n-C18:1) (LPLIPAL1G181), EC 3.1.1.5
   1-Acyl-sn-glycero-3-phosphoglycerol (n-C18:1) + H2O => Glycerophosphoglycerol + H+ + octadecenoate (n-C18:1)  (cytosol)
   Genes: SAHV_RS06865 or SAHV_RS09345

140. Lysophospholipase L2 (2-acylglycerophosphotidate, n-C12:0) (LPLIPAL2A120), EC 3.1.1.5
   2-dodecanoyl-sn-glycerol 3-phosphate + H2O => laurate + Glycerol 3-phosphate + 2 H+  (cytosol)
   Genes: SAHV_RS06865 or SAHV_RS09345

141. Lysophospholipase L2 (2-acylglycerophosphotidate, n-C14:0) (LPLIPAL2A140), EC 3.1.1.5
   2-tetradecanoyl-sn-glycerol 3-phosphate + H2O => Glycerol 3-phosphate + 2 H+ + tetradecanoate (n-C14:0)  (cytosol)
   Genes: SAHV_RS09345 or SAHV_RS06865

142. Lysophospholipase L2 (2-acylglycerophosphotidate, n-C14:1) (LPLIPAL2A141), EC 3.1.1.5
   2-tetradec-7-enoyl-sn-glycerol 3-phosphate + H2O => Glycerol 3-phosphate + 2 H+ + tetradecenoate (n-C14:1)  (cytosol)
   Genes: SAHV_RS06865 or SAHV_RS09345

143. Lysophospholipase L2 (2-acylglycerophosphotidate, n-C16:0) (LPLIPAL2A160), EC 3.1.1.5
   2-hexadecanoyl-sn-glycerol 3-phosphate + H2O => Glycerol 3-phosphate + 2 H+ + Hexadecanoate (n-C16:0)  (cytosol)
   Genes: SAHV_RS06865 or SAHV_RS09345

144. Lysophospholipase L2 (2-acylglycerophosphotidate, n-C16:1) (LPLIPAL2A161), EC 3.1.1.5
   2-hexadec-9-enoyl-sn-glycerol 3-phosphate + H2O => Glycerol 3-phosphate + 2 H+ + Hexadecenoate (n-C16:1)  (cytosol)
   Genes: SAHV_RS06865 or SAHV_RS09345

145. Lysophospholipase L2 (2-acylglycerophosphotidate, n-C18:0) (LPLIPAL2A180), EC 3.1.1.5
   2-octadecanoyl-sn-glycerol 3-phosphate + H2O => Glycerol 3-phosphate + 2 H+ + octadecanoate (n-C18:0)  (cytosol)
   Genes: SAHV_RS06865 or SAHV_RS09345

146. Lysophospholipase L2 (2-acylglycerophosphotidate, n-C18:1) (LPLIPAL2A181), EC 3.1.1.5
   2-octadec-11-enoyl-sn-glycerol 3-phosphate + H2O => Glycerol 3-phosphate + 2 H+ + octadecenoate (n-C18:1)  (cytosol)
   Genes: SAHV_RS06865 or SAHV_RS09345

147. Lysophospholipase L2 (2-acylglycerophosphoethanolamine, n-C12:0) (LPLIPAL2E120), EC 3.1.1.5
   2-Acyl-sn-glycero-3-phosphoethanolamine (n-C12:0) + H2O => laurate + sn-Glycero-3-phosphoethanolamine + H+  (cytosol)
   Genes: SAHV_RS06865 or SAHV_RS09345

148. Lysophospholipase L2 (2-acylglycerophosphoethanolamine, n-C14:0) (LPLIPAL2E140), EC 3.1.1.5
   2-Acyl-sn-glycero-3-phosphoethanolamine (n-C14:0) + H2O => sn-Glycero-3-phosphoethanolamine + H+ + tetradecanoate (n-C14:0)  (cytosol)
   Genes: SAHV_RS06865 or SAHV_RS09345

149. Lysophospholipase L2 (2-acylglycerophosphoethanolamine, n-C14:1) (LPLIPAL2E141), EC 3.1.1.5
   2-Acyl-sn-glycero-3-phosphoethanolamine (n-C14:1) + H2O => sn-Glycero-3-phosphoethanolamine + H+ + tetradecenoate (n-C14:1)  (cytosol)
   Genes: SAHV_RS09345 or SAHV_RS06865

150. Lysophospholipase L2 (2-acylglycerophosphoethanolamine, n-C16:0) (LPLIPAL2E160), EC 3.1.1.5
   2-Acyl-sn-glycero-3-phosphoethanolamine (n-C16:0) + H2O => sn-Glycero-3-phosphoethanolamine + H+ + Hexadecanoate (n-C16:0)  (cytosol)
   Genes: SAHV_RS06865 or SAHV_RS09345

151. Lysophospholipase L2 (2-acylglycerophosphoethanolamine, n-C16:1) (LPLIPAL2E161), EC 3.1.1.5
   2-Acyl-sn-glycero-3-phosphoethanolamine (n-C16:1) + H2O => sn-Glycero-3-phosphoethanolamine + H+ + Hexadecenoate (n-C16:1)  (cytosol)
   Genes: SAHV_RS06865 or SAHV_RS09345

152. Lysophospholipase L2 (2-acylglycerophosphoethanolamine, n-C18:0) (LPLIPAL2E180), EC 3.1.1.5
   2-Acyl-sn-glycero-3-phosphoethanolamine (n-C18:0) + H2O => sn-Glycero-3-phosphoethanolamine + H+ + octadecanoate (n-C18:0)  (cytosol)
   Genes: SAHV_RS09345 or SAHV_RS06865

153. Lysophospholipase L2 (2-acylglycerophosphoethanolamine, n-C18:1) (LPLIPAL2E181), EC 3.1.1.5
   2-Acyl-sn-glycero-3-phosphoethanolamine (n-C18:1) + H2O => sn-Glycero-3-phosphoethanolamine + H+ + octadecenoate (n-C18:1)  (cytosol)
   Genes: SAHV_RS09345 or SAHV_RS06865

154. Lysophospholipase L2 (2-acylglycerophosphoglycerol, n-C12:0) (LPLIPAL2G120), EC 3.1.1.5
   2-Acyl-sn-glycero-3-phosphoglycerol (n-C12:0) + H2O => laurate + Glycerophosphoglycerol + H+  (cytosol)
   Genes: SAHV_RS09345 or SAHV_RS06865

155. Lysophospholipase L2 (2-acylglycerophosphoglycerol, n-C14:0) (LPLIPAL2G140), EC 3.1.1.5
   2-Acyl-sn-glycero-3-phosphoglycerol (n-C14:0) + H2O => Glycerophosphoglycerol + H+ + tetradecanoate (n-C14:0)  (cytosol)
   Genes: SAHV_RS09345 or SAHV_RS06865

156. Lysophospholipase L2 (2-acylglycerophosphoglycerol, n-C14:1) (LPLIPAL2G141), EC 3.1.1.5
   2-Acyl-sn-glycero-3-phosphoglycerol (n-C14:1) + H2O => Glycerophosphoglycerol + H+ + tetradecenoate (n-C14:1)  (cytosol)
   Genes: SAHV_RS06865 or SAHV_RS09345

157. Lysophospholipase L2 (2-acylglycerophosphoglycerol, n-C16:0) (LPLIPAL2G160), EC 3.1.1.5
   2-Acyl-sn-glycero-3-phosphoglycerol (n-C16:0) + H2O => Glycerophosphoglycerol + H+ + Hexadecanoate (n-C16:0)  (cytosol)
   Genes: SAHV_RS06865 or SAHV_RS09345

158. Lysophospholipase L2 (2-acylglycerophosphoglycerol, n-C16:1) (LPLIPAL2G161), EC 3.1.1.5
   2-Acyl-sn-glycero-3-phosphoglycerol (n-C16:1) + H2O => Glycerophosphoglycerol + H+ + Hexadecenoate (n-C16:1)  (cytosol)
   Genes: SAHV_RS09345 or SAHV_RS06865

159. Lysophospholipase L2 (2-acylglycerophosphoglycerol, n-C18:0) (LPLIPAL2G180), EC 3.1.1.5
   2-Acyl-sn-glycero-3-phosphoglycerol (n-C18:0) + H2O => Glycerophosphoglycerol + H+ + octadecanoate (n-C18:0)  (cytosol)
   Genes: SAHV_RS06865 or SAHV_RS09345

160. Lysophospholipase L2 (2-acylglycerophosphoglycerol, n-C18:1) (LPLIPAL2G181), EC 3.1.1.5
   2-Acyl-sn-glycero-3-phosphoglycerol (n-C18:1) + H2O => Glycerophosphoglycerol + H+ + octadecenoate (n-C18:1)  (cytosol)
   Genes: SAHV_RS06865 or SAHV_RS09345